D-threonate degradation in an organism or community that the file does not name
Subsystem of bin_023 (David-Lee86/min-com-choc), a genome-scale metabolic model of an organism or community that the file does not name. It holds 3 reactions.

- ATP + D-threonate -> ADP + 4-phospho-D-threonate + H+ in the cytosol. RXN-18596, no gene assigned.
- 4-phospho-D-threonate + NAD+ -> 3-dehydro-4-phospho-L-erythronate + NADH + H+ in the cytosol. RXN-18599, no gene assigned.
- 3-dehydro-4-phospho-L-erythronate + H+ -> glycerone phosphate + CO2 in the cytosol. RXN-18588, no gene assigned.